Chlorocyclohexane and chlorobenzene degradation - Halomonas sp. A40-4
KEGG pathway hspe00361
Organism: Halomonas sp. A40-4 (Prokaryotes > Bacteria > other Gammaproteobacteria > Halomonas)
Derived from the reference map by orthology, which does not show that the pathway is active here.
Only part of this genome's gene assignments is listed here.
Class: Metabolism > Xenobiotics biodegradation and metabolism

Reactions
  4-Chlorocatechol => 3-Chloro-cis,cis-muconate. 4-Chlorocatechol + Oxygen <=> 3-Chloro-cis,cis-muconate (R04258, EC 1.13.11.1). Catalysed by catechol 1,2-dioxygenase: catA (IT895_18300).
  Tetrachlorocatechol => Tetrachloro-cis,cis-muconate. Tetrachlorocatechol + Oxygen <=> Tetrachloro-cis,cis-muconate (R09134, EC 1.13.11.1). Catalysed by catechol 1,2-dioxygenase: catA.
